De Novo Triacylglycerol Biosynthesis TG(16:0/i-17:0/20:3(8Z,11Z,14Z)) (SMP0085762, PW086781)

Organism: Caenorhabditis elegans
Category: Metabolic

Description:
A triglyceride (TG, triacylglycerol, TAG, or triacylglyceride) is an ester derived from glycerol and three fatty acids. Triglycerides are the main constituents of body fat in humans and other animals, as well as vegetable fat (Wikipedia). De novo biosynthesis of triglycerides is also known as the phosphatidic acid pathway. All membrane-localized enzymes are coloured dark green in the image. First, dihydroxyacetone phosphate (or glycerone phosphate) from glycolysis is used by the cytoplasmic enzyme glycerol-3-phosphate dehydrogenase [NAD(+)] to synthesize sn-glycerol 3-phosphate. Second, the mitochondrial outer membrane enzyme glycerol-3-phosphate acyltransferase esterifies an acyl-group to the sn-1 position of sn-glycerol 3-phosphate to form 1-acyl-sn-glycerol 3-phosphate (lysophosphatidic acid or LPA). The next three steps are localized to the endoplasmic reticulum membrane. The enzyme 1-acyl-sn-glycerol-3-phosphate acyltransferase converts LPA into phosphatidic acid (1,2-diacyl-sn-glycerol 3-phosphate) by esterifying an acyl-group to the sn-2 position of the glycerol backbone. Next, phosphatidate phosphatase catalyzes the conversion of phosphatidic acid into diacylglycerol. Last, the enzyme diacylglycerol O-acyltransferase synthesizes triacylglycerol from diacylglycerol and a fatty acyl-CoA.

Steps:
1. NADH + Dihydroxyacetone phosphate + Hydrogen Ion => NAD + Glycerol 3-phosphate; enzyme: Glycerol-3-phosphate dehydrogenase [NAD(+)], cytoplasmic (gpdh-2)
2. Palmityl-CoA + Glycerol 3-phosphate => Coenzyme A + LPA(16:0/0:0); enzyme: Probable glycerol-3-phosphate acyltransferase, mitochondrial (acl-6)
3. Transport: LPA(16:0/0:0) [Mitochondrial Outer Membrane] => LPA(16:0/0:0) [Endoplasmic Reticulum Membrane]
4. Isoheptadecanoyl-CoA + LPA(16:0/0:0) => Coenzyme A + PA(16:0/i-17:0); enzyme: Putative 1-acyl-sn-glycerol-3-phosphate acyltransferase acl-1 (acl-1)
5. Water + PA(16:0/i-17:0) => DG(16:0/i-17:0/0:0) + Phosphate; enzyme: LiPIN (Mammalian lipodystrophy associated) homolog (lpin-1)
6. DG(16:0/i-17:0/0:0) + Dihomo-gamma-Linolenoyl-CoA => Coenzyme A + TG(16:0/i-17:0/20:3(8Z,11Z,14Z)); enzyme: O-acyltransferase (mboa-2)

Linked pathways:
Glycolysis via Dihydroxyacetone phosphate

Proteins:
Probable glycerol-3-phosphate dehydrogenase 2 (gpdh-2, P34517); O-acyltransferase (mboa-2, Q9NCE1); LiPIN (Mammalian lipodystrophy associated) homolog (lpin-1, Q9XXT5); Putative 1-acyl-sn-glycerol-3-phosphate acyltransferase acl-1 (acl-1, Q93841); Probable glycerol-3-phosphate acyltransferase, mitochondrial (acl-6, Q22949)

Metabolites:
Coenzyme A; DG(16:0/i-17:0/0:0); Dihomo-gamma-Linolenoyl-CoA; Dihydroxyacetone phosphate; Glycerol 3-phosphate; Hydrogen Ion; Isoheptadecanoyl-CoA; LPA(16:0/0:0); NAD; NADH; PA(16:0/i-17:0); Palmityl-CoA; Phosphate; TG(16:0/i-17:0/20:3(8Z,11Z,14Z)); Water